Path2Models BMID000000141144: Penicillin and cephalosporin biosynthesis
Organism: Pseudomonas fluorescens (strain Pf0-1)
2 reactions and 3 genes.
The model assigns no subsystems; reactions are grouped by the KEGG pathway of their KEGG reaction, so a group may be only a fragment of its pathway. Arrows are two-way because the pipeline did not curate directions.

1. Penicillin amidohydrolase, EC 3.5.1.11
   H2O + penicillin ⇌ 6-aminopenicillanic acid zwitterion + fatty acid anion  (intracellular)
   Genes: Pfl01_5398 or MetaCyc_GJBD_5487_MONOMER

2. Penicillin hydrolase, EC 3.5.2.6
   H2O + penicillin ⇌ penicilloic acid  (intracellular)
   Genes: Pfl01_3723

Genes: Pfl01_5398, MetaCyc_GJBD_5487_MONOMER, Pfl01_3723